One subsystem of salb_target_model_sco (kaist-sbml/gem), a genome-scale metabolic model of an organism or community that the file does not name: 3 reactions and 2 genes.

reaction | equation | compartment | EC | gene rule | PMID
4-Guanidinobutanamide amidohydrolase | 4-guanidiniumylbutanamide(1+) + H2O ⇌ 4-guanidinobutanoic acid zwitterion + Ammonium | cytoplasm | - | XNR_RS08575 | -
N4-Acetylaminobutanal:NAD+ oxidoreductase | 2 H+ + 4-acetamidobutanoate + NADH ⇌ 4-acetamidobutanal + NAD+ + H2O | cytoplasm | - | XNR_RS19840 | -
4-Aminobutyraldehyde:NAD+ oxidoreductase | NADP+ + H2O + 4-Aminobutanal ⇌ 4-Aminobutanoate + NADPH + 2 H+ | cytoplasm | - | XNR_RS19840 | -

Genes: XNR_RS08575, XNR_RS19840

Subsystem: Arginine and proline metabolism